Cell wall biosynthesis in Eggerthella lenta
Subsystem of Eggerthella_lenta_DSM11767 (turnbaughlab/2022_Elenta_metabolicReconstructions), a genome-scale metabolic model of Eggerthella lenta. It holds 51 reactions and 60 genes.

1. R07384 (CDPEAS)
   CMP + 2 H+ + Plasmenylethanolamine ⇌ 1-Alkenyl-2-acylglycerol + CDP-ethanolamine(1-)  (cytosol)
   Genes: Eggerthella_lenta_DSM11767.CDS.1220 or Eggerthella_lenta_DSM11767.CDS.1220_CDS

2. CDP-glycerol polyglycerophosphate glycerophosphotransferase (CDPGLYCGPT)
   N-Acetyl-beta-D-mannosaminyl-1,4-N-acetyl-D- glucosaminyldiphosphoundecaprenol + 45 CDPglycerol ⇌ 45 CMP + 45 H+ + Prenol-45n teichoic acid  (cytosol)

3. D-alanine-polyphosphoribitol ligase (ALAPGPL)
   45 D-alanine + 45 ATP + Prenol-45n teichoic acid → 45 AMP + 45 H2O + 45 Diphosphate + Prenol-45n teichoic acid-alanine substituted  (cytosol)
   Genes: (Eggerthella_lenta_DSM11767.CDS.1427_CDS or Eggerthella_lenta_DSM11767.CDS.1427) and (Eggerthella_lenta_DSM11767.CDS.1430 or Eggerthella_lenta_DSM11767.CDS.1430_CDS) and (Eggerthella_lenta_DSM11767.CDS.1428_CDS or Eggerthella_lenta_DSM11767.CDS.1428) and (Eggerthella_lenta_DSM11767.CDS.1429_CDS or Eggerthella_lenta_DSM11767.CDS.1429)

4. Teichoic acid D-alanine substituted export (TECAAE)
   Peptidoglycan polymer (n-1 subunits) + Prenol-45n teichoic acid-alanine substituted ⇌ glycerol teichoic acid (n=45), linked, D-ala substituted + Undecaprenyl phosphate  (cytosol)
   Genes: (Eggerthella_lenta_DSM11767.CDS.1058 or Eggerthella_lenta_DSM11767.CDS.1058_CDS) and (Eggerthella_lenta_DSM11767.CDS.1051_CDS or Eggerthella_lenta_DSM11767.CDS.1059_CDS or Eggerthella_lenta_DSM11767.CDS.1051 or Eggerthella_lenta_DSM11767.CDS.1059)

5. UDP-N-acetylglucosamine:undecaprenylphosphate N-acetylglucosamine -1-phosphate transferase (ACGAMT)
   UDP-N-acetyl-alpha-D-glucosamine(2-) + Undecaprenyl phosphate → UMP + Undecaprenyl diphospho N-acetyl-glucosamine  (cytosol)
   Genes: Eggerthella_lenta_DSM11767.CDS.1056_CDS or Eggerthella_lenta_DSM11767.CDS.1056

6. Minor teichoic acid synthesis (n=30) (TECA4S)
   H2O + 30 UDP-N-acetyl-D-galactosamine(2-) + 30 UDPglucose ⇌ minor teichoic acid (acetylgalactosamine glucose phosphate, n=30) + 30 UDP + 30 UMP  (cytosol)

7. teichuronic acid n=45 unlinked GalNAc-GlcA repeated (TEICH45)
   45 UDP-N-acetyl-D-galactosamine(2-) + 45 UDP-D-glucuronate ⇌ 45 H+ + teichuronic acid (GlcA + GalNac, 45 repeating unit) + 45 UDP + 45 UMP  (cytosol)
   Genes: unknown genes and (Eggerthella_lenta_DSM11767.CDS.2702_CDS or Eggerthella_lenta_DSM11767.CDS.2702)

8. phospho-N-acetylmuramoyl-pentapeptide-transferase (gamma-glutamate) (PAPPT2), EC 2.7.8.13
   UDP-N-acetylmuramoyl-L-alanyl-gamma-D-glutamyl-L-lysyl-D-alanyl-D-alanine + Undecaprenyl phosphate → Undecaprenyl-diphospho-N-acetylmuramoyl-L-alanyl-gamma-D-glutamyl-L-lysyl-D-alanyl-D-alanine + UMP  (cytosol)
   Genes: Eggerthella_lenta_DSM11767.CDS.1220_CDS or Eggerthella_lenta_DSM11767.CDS.1220

9. UDP-N-acetylglucosamine-N-acetylmuramyl-(pentapeptide)pyrophosphoryl-undecaprenol N-acetylglucosamine transferase (UAGPT2), EC 2.4.1.227
   Undecaprenyl-diphospho-N-acetylmuramoyl-L-alanyl-gamma-D-glutamyl-L-lysyl-D-alanyl-D-alanine + UDP-N-acetyl-alpha-D-glucosamine(2-) → H+ + Undecaprenyl-diphospho-N-acetylmuramoyl-(N-acetylglucosamine)-L-alanyl-gamma-D-glutamyl-L-lysyl-D-alanyl-D-alanine + UDP  (cytosol)
   Genes: Eggerthella_lenta_DSM11767.CDS.1217 or Eggerthella_lenta_DSM11767.CDS.1217_CDS

10. glutamine synthetase (uaaGgla) (GLNSP2), EC 6.3.1.2, 6.3.5.-
   ATP + Ammonium + Undecaprenyl-diphospho-N-acetylmuramoyl-(N-acetylglucosamine)-L-alanyl-gamma-D-glutamyl-L-lysyl-D-alanyl-D-alanine → ADP + H+ + phosphate + Undecaprenyl-diphospho-N-acetylmuramoyl-(N-acetylglucosamine)-L-alanyl-D-isoglutaminyl-L-lysyl-D-alanyl-D-alanine  (cytosol)
   Genes: Eggerthella_lenta_DSM11767.CDS.1104_CDS or Eggerthella_lenta_DSM11767.CDS.1104

11. phospho-N-acetylmuramoyl-pentapeptide-transferase (meso-2,6-diaminopimelate) (PAPPT3), EC 2.7.8.13
   Undecaprenyl phosphate + UDP-N-acetylmuramoyl-L-alanyl-D-glutamyl-meso-2,6-diaminopimeloyl-D-alanyl-D-alanine → Undecaprenyl-diphospho-N-acetylmuramoyl-L-alanyl-D-glutamyl-meso-2,6-diaminopimeloyl-D-alanyl-D-alanine + UMP  (cytosol)
   Genes: Eggerthella_lenta_DSM11767.CDS.1220_CDS or Eggerthella_lenta_DSM11767.CDS.1220

12. UDP-N-acetylglucosamine-N-acetylmuramyl-(pentapeptide)pyrophosphoryl-undecaprenol N-acetylglucosamine transferase (UAGPT3), EC 2.4.1.227
   UDP-N-acetyl-alpha-D-glucosamine(2-) + Undecaprenyl-diphospho-N-acetylmuramoyl-L-alanyl-D-glutamyl-meso-2,6-diaminopimeloyl-D-alanyl-D-alanine → H+ + Undecaprenyl-diphospho-N-acetylmuramoyl-(N-acetylglucosamine)-L-ala-D-glu-meso-2,6-diaminopimeloyl-D-ala-D-ala + UDP  (cytosol)
   Genes: Eggerthella_lenta_DSM11767.CDS.1217 or Eggerthella_lenta_DSM11767.CDS.1217_CDS

13. glutamine synthetase (uaagmda) (GLNSP3), EC 6.3.1.2
   ATP + Ammonium + Undecaprenyl-diphospho-N-acetylmuramoyl-(N-acetylglucosamine)-L-ala-D-glu-meso-2,6-diaminopimeloyl-D-ala-D-ala → ADP + H+ + phosphate + Undecaprenyl-diphospho-N-acetylmuramoyl-(N-acetylglucosamine)-L-alanyl-D-glutaminyl-meso-2,6-diaminopimeloyl-D-alanyl-D-alanine  (cytosol)
   Genes: Eggerthella_lenta_DSM11767.CDS.1104_CDS or Eggerthella_lenta_DSM11767.CDS.1104

14. Peptidoglycan subunit synthesis (PEPGLY)
   Peptidoglycan polymer (n-1 subunits) + H+ + Undecaprenyl-diphospho-N-acetylmuramoyl-(N-acetylglucosamine)-L-ala-D-glu-meso-2,6-diaminopimeloyl-D-ala-D-ala → Peptidoglycan polymer (n subunits) + CO2 + Undecaprenyl diphosphate  (cytosol)
   Genes: Eggerthella_lenta_DSM11767.CDS.2291 or Eggerthella_lenta_DSM11767.CDS.846 or Eggerthella_lenta_DSM11767.CDS.3269 or Eggerthella_lenta_DSM11767.CDS.3269_CDS or Eggerthella_lenta_DSM11767.CDS.846_CDS or Eggerthella_lenta_DSM11767.CDS.2291_CDS

15. undecaprenyl-diphosphatase (UDCPDP)
   H2O + Undecaprenyl diphosphate → H+ + phosphate + Undecaprenyl phosphate  (cytosol)
   Genes: Eggerthella_lenta_DSM11767.CDS.580_CDS or Eggerthella_lenta_DSM11767.CDS.580

16. Teichoic acid glucose substituted export (TECAGE)
   Peptidoglycan polymer (n-1 subunits) + Prenol-45n teichoic acid-glucose substituted ⇌ glycerol teichoic acid (n=45), linked, glucose substituted + Undecaprenyl phosphate  (cytosol)
   Genes: (Eggerthella_lenta_DSM11767.CDS.1051_CDS or Eggerthella_lenta_DSM11767.CDS.1059_CDS or Eggerthella_lenta_DSM11767.CDS.1051 or Eggerthella_lenta_DSM11767.CDS.1059) and (Eggerthella_lenta_DSM11767.CDS.1058_CDS or Eggerthella_lenta_DSM11767.CDS.1058)

17. Teichoic acid unsubstituted export (TECAUE)
   Peptidoglycan polymer (n-1 subunits) + Prenol-45n teichoic acid ⇌ glycerol teichoic acid (n=45), linked, unsubstituted + Undecaprenyl phosphate  (cytosol)
   Genes: (Eggerthella_lenta_DSM11767.CDS.1051 or Eggerthella_lenta_DSM11767.CDS.1059 or Eggerthella_lenta_DSM11767.CDS.1051_CDS or Eggerthella_lenta_DSM11767.CDS.1059_CDS) and (Eggerthella_lenta_DSM11767.CDS.1058_CDS or Eggerthella_lenta_DSM11767.CDS.1058)

18. Polyglycerol-phosphate alpha-glucosyltransferase (PGPGT)
   Prenol-45n teichoic acid + 45 UDPglucose ⇌ 45 H+ + Prenol-45n teichoic acid-glucose substituted + 45 UDP  (cytosol)

19. Ethanolamine ammonia-lyase (ETHAAL), EC 4.3.1.7
   Ethanolamine → acetaldehyde + Ammonium  (cytosol)
   Genes: Eggerthella_lenta_DSM11767.CDS.1914_CDS or Eggerthella_lenta_DSM11767.CDS.1914

20. glucosamine-1-phosphate N-acetyltransferase (G1PACT), EC 2.3.1.157, 2.3.1.4
   Acetyl-CoA + D-Glucosamine 1-phosphate → N-Acetyl-D-glucosamine 1-phosphate + CoA + H+  (cytosol)
   Genes: (Eggerthella_lenta_DSM11767.CDS.1844_CDS or Eggerthella_lenta_DSM11767.CDS.1844) and (Eggerthella_lenta_DSM11767.CDS.1844_CDS or Eggerthella_lenta_DSM11767.CDS.1844)

21. glutamine synthetase (uaaAgld) (GLNSP1), EC 6.3.1.2
   ATP + Ammonium + Undecaprenyl-diphospho-N-acetylmuramoyl-(N-acetylglucosamine)-L-alanyl-D-glutamyl-L-lysyl-D-alanyl-D-alanine → ADP + H+ + phosphate + Undecaprenyl-diphospho-N-acetylmuramoyl-(N-acetylglucosamine)-L-alanyl-D-glutaminyl-L-lysyl-D-alanyl-D-alanine  (cytosol)
   Genes: Eggerthella_lenta_DSM11767.CDS.1104 or Eggerthella_lenta_DSM11767.CDS.1104_CDS

22. Hexadecanoyl(palmitoyl)-glycerol-3-phosphate O-acyltransferase (HDG3PACT)
   Glycerol 3-phosphate + fa6coa,Iso-C16:0 CoA Isohexadecanoyl-CoA ⇌ 1-hexadecanoyl-sn-glycerol 3-phosphate + CoA  (cytosol)
   Genes: (Eggerthella_lenta_DSM11767.CDS.56_CDS or Eggerthella_lenta_DSM11767.CDS.56) and (Eggerthella_lenta_DSM11767.CDS.27 or Eggerthella_lenta_DSM11767.CDS.27_CDS)

23. phosphoglucosamine mutase (PGAMT), EC 5.4.2.10
   D-Glucosamine 1-phosphate ⇌ D-Glucosamine 6-phosphate  (cytosol)
   Genes: Eggerthella_lenta_DSM11767.CDS.391_CDS or Eggerthella_lenta_DSM11767.CDS.2584_CDS or Eggerthella_lenta_DSM11767.CDS.391 or Eggerthella_lenta_DSM11767.CDS.2584

24. Stearoyl-glycerol-3-phosphate O-acyltransferase (SGAT)
   Glycerol 3-phosphate + Stearoyl-CoA (n-C18:0CoA) → 1-octadecanoyl-sn-glycerol 3-phosphate + CoA  (cytosol)
   Genes: (Eggerthella_lenta_DSM11767.CDS.56 or Eggerthella_lenta_DSM11767.CDS.56_CDS) and (Eggerthella_lenta_DSM11767.CDS.27_CDS or Eggerthella_lenta_DSM11767.CDS.27)

25. Tetradecanoyl-CoA(myristoyl)-glycerol-3-phosphate O-acyltransferase (TDG3PACT)
   Glycerol 3-phosphate + Tetradecanoyl-CoA (n-C14:0CoA) ⇌ 1-tetradecanoyl-sn-glycerol 3-phosphate + CoA  (cytosol)
   Genes: (Eggerthella_lenta_DSM11767.CDS.56_CDS or Eggerthella_lenta_DSM11767.CDS.56) and (Eggerthella_lenta_DSM11767.CDS.27 or Eggerthella_lenta_DSM11767.CDS.27_CDS)

26. DTDP-4-Dehydrorhamnose 3, 5-Epimerase (TDPDRE), EC 5.1.3.13
   dTDP-4-dehydro-6-deoxy-alpha-D-glucose(2-) → dTDP-4-dehydro-6-deoxy-L-mannose(2-)  (cytosol)
   Genes: Eggerthella_lenta_DSM11767.CDS.1048 or Eggerthella_lenta_DSM11767.CDS.1048_CDS

27. Myristoyl-lipoteichoic acid synthesis n=24 unlinked D-alanine substituted (TECA3S140)
   24 D-alanine + 24 ATP + Myristoyllipoteichoic acid (n=24), linked, unsubstituted → 24 AMP + 24 H2O + Myristoyllipoteichoic acid (n=24), linked, D-alanine substituted + 24 Diphosphate  (cytosol)
   Genes: Eggerthella_lenta_DSM11767.CDS.1427 or Eggerthella_lenta_DSM11767.CDS.1427_CDS

28. Palmitoyl-lipoteichoic acid synthesis n=24 unlinked D-alanine substituted (TECA3S160)
   24 D-alanine + 24 ATP + Palmitoyllipoteichoic acid (n=24), linked, unsubstituted → 24 AMP + 24 H2O + Palmitoyllipoteichoic acid (n=24), linked, D-alanine substituted + 24 Diphosphate  (cytosol)
   Genes: Eggerthella_lenta_DSM11767.CDS.1427_CDS or Eggerthella_lenta_DSM11767.CDS.1427

29. Stearoyl-lipoteichoic acid synthesis n=24 unlinked D-alanine substituted (TECA3S180)
   24 D-alanine + 24 ATP + Stearoyllipoteichoic acid (n=24), linked, unsubstituted → 24 AMP + 24 H2O + 24 Diphosphate + Stearoyllipoteichoic acid (n=24), linked, D-alanine substituted  (cytosol)
   Genes: Eggerthella_lenta_DSM11767.CDS.1427 or Eggerthella_lenta_DSM11767.CDS.1427_CDS

30. Anteisopentadecanoyl-lipoteichoic acid synthesis n=24 unlinked D-alanine substituted (TECA3SAI15)
   Anteisopentadecanoyllipoteichoic acid (n=24), linked, unsubstituted + 24 D-alanine + 24 ATP → Anteisopentadecanoyllipoteichoic acid (n=24), linked, D-alanine substituted + 24 AMP + 24 H2O + 24 Diphosphate  (cytosol)
   Genes: Eggerthella_lenta_DSM11767.CDS.1427_CDS or Eggerthella_lenta_DSM11767.CDS.1427

31. Anteisoheptadecanoyl-lipoteichoic acid synthesis n=24 unlinked D-alanine substituted (TECA3SAI17)
   Anteisoheptadecanoyllipoteichoic acid (n=24), linked, unsubstituted + 24 D-alanine + 24 ATP → Anteisoheptadecanoyllipoteichoic acid (n=24), linked, D-alanine substituted + 24 AMP + 24 H2O + 24 Diphosphate  (cytosol)
   Genes: Eggerthella_lenta_DSM11767.CDS.1427 or Eggerthella_lenta_DSM11767.CDS.1427_CDS

32. Isotetradecanoyl-lipoteichoic acid synthesis n=24 unlinked D-alanine substituted (TECA3SI14)
   24 D-alanine + 24 ATP + Isotetradecanoyllipoteichoic acid (n=24), linked, unsubstituted → 24 AMP + 24 H2O + Isotetradecanoyllipoteichoic acid (n=24), linked, D-alanine substituted + 24 Diphosphate  (cytosol)
   Genes: Eggerthella_lenta_DSM11767.CDS.1427 or Eggerthella_lenta_DSM11767.CDS.1427_CDS

33. Isopentadecanoyl-lipoteichoic acid synthesis n=24 unlinked D-alanine substituted (TECA3SI15)
   24 D-alanine + 24 ATP + Isopentadecanoyllipoteichoic acid (n=24), linked, unsubstituted → 24 AMP + 24 H2O + Isopentadecanoyllipoteichoic acid (n=24), linked, D-alanine substituted + 24 Diphosphate  (cytosol)
   Genes: Eggerthella_lenta_DSM11767.CDS.1427_CDS or Eggerthella_lenta_DSM11767.CDS.1427

34. Isohexadecanoyl-lipoteichoic acid synthesis n=24 unlinked D-alanine substituted (TECA3SI16)
   24 D-alanine + 24 ATP + Isohexadecanoyllipoteichoic acid (n=24), linked, unsubstituted → 24 AMP + 24 H2O + Isohexadecanoyllipoteichoic acid (n=24), linked, D-alanine substituted + 24 Diphosphate  (cytosol)
   Genes: Eggerthella_lenta_DSM11767.CDS.1427 or Eggerthella_lenta_DSM11767.CDS.1427_CDS

35. Isoheptadecanoyl-lipoteichoic acid synthesis n=24 unlinked D-alanine substituted (TECA3SI17)
   24 D-alanine + 24 ATP + Isoheptadecanoyllipoteichoic acid (n=24), linked, unsubstituted → 24 AMP + 24 H2O + Isoheptadecanoyllipoteichoic acid (n=24), linked, D-alanine substituted + 24 Diphosphate  (cytosol)
   Genes: Eggerthella_lenta_DSM11767.CDS.1427 or Eggerthella_lenta_DSM11767.CDS.1427_CDS

36. myristoyl-lipoteichoic acid synthesis (n=24), linked, N-acetylglucosamine substituted (TECA5S140)
   Myristoyllipoteichoic acid (n=24), linked, unsubstituted + 24 UDP-N-acetyl-alpha-D-glucosamine(2-) ⇌ 24 H+ + Myristoyllipoteichoic acid (n=24), linked, N-acetyl-D-glucosamine + 24 UDP  (cytosol)
   Genes: Eggerthella_lenta_DSM11767.CDS.1056_CDS or Eggerthella_lenta_DSM11767.CDS.1056

37. palmitoyl-lipoteichoic acid synthesis (n=24), linked, N-acetylglucosamine substituted (TECA5S160)
   Palmitoyllipoteichoic acid (n=24), linked, unsubstituted + 24 UDP-N-acetyl-alpha-D-glucosamine(2-) ⇌ 24 H+ + Palmitoyllipoteichoic acid (n=24), linked, N-acetyl-D-glucosamine + 24 UDP  (cytosol)
   Genes: Eggerthella_lenta_DSM11767.CDS.1056_CDS or Eggerthella_lenta_DSM11767.CDS.1056

38. stearoyl-lipoteichoic acid synthesis (n=24), linked, N-acetylglucosamine substituted (TECA5S180)
   Stearoyllipoteichoic acid (n=24), linked, unsubstituted + 24 UDP-N-acetyl-alpha-D-glucosamine(2-) ⇌ 24 H+ + Stearoyllipoteichoic acid (n=24), linked, N-acetyl-D-glucosamine + 24 UDP  (cytosol)
   Genes: Eggerthella_lenta_DSM11767.CDS.1056 or Eggerthella_lenta_DSM11767.CDS.1056_CDS

39. anteisopentadecanoyl-lipoteichoic acid synthesis (n=24), linked, N-acetylglucosamine substituted (TECA5SAI15)
   Anteisopentadecanoyllipoteichoic acid (n=24), linked, unsubstituted + 24 UDP-N-acetyl-alpha-D-glucosamine(2-) ⇌ Anteisopentadecanoyllipoteichoic acid (n=24), linked, N-acetyl-D-glucosamine + 24 H+ + 24 UDP  (cytosol)
   Genes: Eggerthella_lenta_DSM11767.CDS.1056_CDS or Eggerthella_lenta_DSM11767.CDS.1056

40. anteisoheptadecanoyl-lipoteichoic acid synthesis (n=24), linked, N-acetylglucosamine substituted (TECA5SAI17)
   Anteisoheptadecanoyllipoteichoic acid (n=24), linked, unsubstituted + 24 UDP-N-acetyl-alpha-D-glucosamine(2-) ⇌ Anteisoheptadecanoyllipoteichoic acid (n=24), linked, N-acetyl-D-glucosamine + 24 H+ + 24 UDP  (cytosol)
   Genes: Eggerthella_lenta_DSM11767.CDS.1056 or Eggerthella_lenta_DSM11767.CDS.1056_CDS

41. isotetradecanoyl-lipoteichoic acid synthesis (n=24), linked, N-acetylglucosamine substituted (TECA5SI14)
   Isotetradecanoyllipoteichoic acid (n=24), linked, unsubstituted + 24 UDP-N-acetyl-alpha-D-glucosamine(2-) ⇌ 24 H+ + Isotetradecanoyllipoteichoic acid (n=24), linked, N-acetyl-D-glucosamine + 24 UDP  (cytosol)
   Genes: Eggerthella_lenta_DSM11767.CDS.1056_CDS or Eggerthella_lenta_DSM11767.CDS.1056

42. isopentadecanoyl-lipoteichoic acid synthesis (n=24), linked, N-acetylglucosamine substituted (TECA5SI15)
   Isopentadecanoyllipoteichoic acid (n=24), linked, unsubstituted + 24 UDP-N-acetyl-alpha-D-glucosamine(2-) ⇌ 24 H+ + Isopentadecanoyllipoteichoic acid (n=24), linked, N-acetyl-D-glucosamine + 24 UDP  (cytosol)
   Genes: Eggerthella_lenta_DSM11767.CDS.1056 or Eggerthella_lenta_DSM11767.CDS.1056_CDS

43. isohexadecanoyl-lipoteichoic acid synthesis (n=24), linked, N-acetylglucosamine substituted (TECA5SI16)
   Isohexadecanoyllipoteichoic acid (n=24), linked, unsubstituted + 24 UDP-N-acetyl-alpha-D-glucosamine(2-) ⇌ 24 H+ + Isohexadecanoyllipoteichoic acid (n=24), linked, N-acetyl-D-glucosamine + 24 UDP  (cytosol)
   Genes: Eggerthella_lenta_DSM11767.CDS.1056_CDS or Eggerthella_lenta_DSM11767.CDS.1056

44. isoheptadecanoyl-lipoteichoic acid synthesis (n=24), linked, N-acetylglucosamine substituted (TECA5SI17)
   Isoheptadecanoyllipoteichoic acid (n=24), linked, unsubstituted + 24 UDP-N-acetyl-alpha-D-glucosamine(2-) ⇌ 24 H+ + Isoheptadecanoyllipoteichoic acid (n=24), linked, N-acetyl-D-glucosamine + 24 UDP  (cytosol)
   Genes: Eggerthella_lenta_DSM11767.CDS.1056_CDS or Eggerthella_lenta_DSM11767.CDS.1056

45. UDP-N-acetylenolpyruvoylglucosamine reductase (UAPGR), EC 1.3.1.98
   H+ + NADPH + UDP-N-acetyl-3-O-(1-carboxyvinyl)-D-glucosamine → NADP+ + UDP-N-acetylmuramate  (cytosol)
   Genes: Eggerthella_lenta_DSM11767.CDS.1215 or Eggerthella_lenta_DSM11767.CDS.1215_CDS or Eggerthella_lenta_DSM11767.CDS.133_CDS or Eggerthella_lenta_DSM11767.CDS.133

46. UDP-N-acetylmuramoyl-L-alanine synthetase (UAMAS), EC 6.3.2.8
   L-alanine + ATP + UDP-N-acetylmuramate → ADP + H+ + phosphate + UDP-N-acetylmuramoyl-L-alanine  (cytosol)
   Genes: Eggerthella_lenta_DSM11767.CDS.1216 or Eggerthella_lenta_DSM11767.CDS.1216_CDS

47. UDP-N-acetylmuramoyl-L-alanyl-D-glutamate synthetase (UAMAGS), EC 6.3.2.9
   ATP + D-Glutamate + UDP-N-acetylmuramoyl-L-alanine → ADP + H+ + phosphate + UDP-N-acetylmuramoyl-L-alanyl-D-glutamate  (cytosol)
   Genes: Eggerthella_lenta_DSM11767.CDS.1219 or Eggerthella_lenta_DSM11767.CDS.1219_CDS

48. UDP-N-acetylmuramoyl-L-alanyl-D-glutamate:L-lysine ligase (AMAGLL)
   ATP + L-lysine + UDP-N-acetylmuramoyl-L-alanyl-D-glutamate ⇌ ADP + H+ + phosphate + UDP-N-acetylmuramoyl-L-alanyl-alpha-D-glutamyl-L-lysine  (cytosol)
   Genes: Eggerthella_lenta_DSM11767.CDS.2503_CDS or Eggerthella_lenta_DSM11767.CDS.2503

49. UDP-N-acetylmuramoyl-L-alanyl-D-glutamyl-meso-2,6-diaminopimelate synthetase (UAAGDS), EC 6.3.2.13
   meso-2,6-Diaminoheptanedioate + ATP + UDP-N-acetylmuramoyl-L-alanyl-D-glutamate → ADP + H+ + phosphate + UDP-N-acetylmuramoyl-L-alanyl-D-gamma-glutamyl-meso-2,6-diaminopimelate  (cytosol)
   Genes: Eggerthella_lenta_DSM11767.CDS.1222 or Eggerthella_lenta_DSM11767.CDS.1222_CDS

50. UDP-N-acetylmuramoyl-L-alanyl-D-glutamyl-meso-2,6-diaminopimeloyl-D-alanyl-D-alanine synthetase (UGMDDS), EC 6.3.2.10
   D-Alanyl-D-alanine + ATP + UDP-N-acetylmuramoyl-L-alanyl-D-gamma-glutamyl-meso-2,6-diaminopimelate → ADP + H+ + phosphate + UDP-N-acetylmuramoyl-L-alanyl-D-glutamyl-meso-2,6-diaminopimeloyl-D-alanyl-D-alanine  (cytosol)

51. Undecaprenyl diphosphate synthase (UDCPDPS), EC 2.5.1, 2.5.1.31, 2.5.1.
   Farnesyl diphosphate + 8 Isopentenyl diphosphate → 8 Diphosphate + Undecaprenyl diphosphate  (cytosol)
   Genes: Eggerthella_lenta_DSM11767.CDS.701_CDS or Eggerthella_lenta_DSM11767.CDS.701

Genes: Eggerthella_lenta_DSM11767.CDS.1056_CDS, Eggerthella_lenta_DSM11767.CDS.1056, Eggerthella_lenta_DSM11767.CDS.1427_CDS, Eggerthella_lenta_DSM11767.CDS.1427, Eggerthella_lenta_DSM11767.CDS.1430, Eggerthella_lenta_DSM11767.CDS.1430_CDS, Eggerthella_lenta_DSM11767.CDS.1428_CDS, Eggerthella_lenta_DSM11767.CDS.1428, Eggerthella_lenta_DSM11767.CDS.1429_CDS, Eggerthella_lenta_DSM11767.CDS.1429, Eggerthella_lenta_DSM11767.CDS.2503_CDS, Eggerthella_lenta_DSM11767.CDS.2503, Eggerthella_lenta_DSM11767.CDS.1220, Eggerthella_lenta_DSM11767.CDS.1220_CDS, Eggerthella_lenta_DSM11767.CDS.1914_CDS, Eggerthella_lenta_DSM11767.CDS.1914, Eggerthella_lenta_DSM11767.CDS.1844_CDS, Eggerthella_lenta_DSM11767.CDS.1844, Eggerthella_lenta_DSM11767.CDS.1104, Eggerthella_lenta_DSM11767.CDS.1104_CDS, Eggerthella_lenta_DSM11767.CDS.56_CDS, Eggerthella_lenta_DSM11767.CDS.56, Eggerthella_lenta_DSM11767.CDS.27, Eggerthella_lenta_DSM11767.CDS.27_CDS, Eggerthella_lenta_DSM11767.CDS.2291, Eggerthella_lenta_DSM11767.CDS.846, Eggerthella_lenta_DSM11767.CDS.3269, Eggerthella_lenta_DSM11767.CDS.3269_CDS, Eggerthella_lenta_DSM11767.CDS.846_CDS, Eggerthella_lenta_DSM11767.CDS.2291_CDS, Eggerthella_lenta_DSM11767.CDS.391_CDS, Eggerthella_lenta_DSM11767.CDS.2584_CDS, Eggerthella_lenta_DSM11767.CDS.391, Eggerthella_lenta_DSM11767.CDS.2584, Eggerthella_lenta_DSM11767.CDS.1048, Eggerthella_lenta_DSM11767.CDS.1048_CDS, Eggerthella_lenta_DSM11767.CDS.1058, Eggerthella_lenta_DSM11767.CDS.1058_CDS, Eggerthella_lenta_DSM11767.CDS.1051_CDS, Eggerthella_lenta_DSM11767.CDS.1059_CDS, Eggerthella_lenta_DSM11767.CDS.1051, Eggerthella_lenta_DSM11767.CDS.1059, Eggerthella_lenta_DSM11767.CDS.2702_CDS, Eggerthella_lenta_DSM11767.CDS.2702, Eggerthella_lenta_DSM11767.CDS.1222, Eggerthella_lenta_DSM11767.CDS.1222_CDS, Eggerthella_lenta_DSM11767.CDS.1217, Eggerthella_lenta_DSM11767.CDS.1217_CDS, Eggerthella_lenta_DSM11767.CDS.1219, Eggerthella_lenta_DSM11767.CDS.1219_CDS, Eggerthella_lenta_DSM11767.CDS.1216, Eggerthella_lenta_DSM11767.CDS.1216_CDS, Eggerthella_lenta_DSM11767.CDS.1215, Eggerthella_lenta_DSM11767.CDS.1215_CDS, Eggerthella_lenta_DSM11767.CDS.133_CDS, Eggerthella_lenta_DSM11767.CDS.133, Eggerthella_lenta_DSM11767.CDS.580_CDS, Eggerthella_lenta_DSM11767.CDS.580, Eggerthella_lenta_DSM11767.CDS.701_CDS, Eggerthella_lenta_DSM11767.CDS.701